CMP-3-deoxy-D-manno-octulosonate biosynthesis in Phenylobacterium zucineum
Subsystem of Phenylobacterium-zucineum (paromita98/RECONSTRUCTION-OF-GENOME-SCALE-METABOLIC-MODEL), a genome-scale metabolic model of Phenylobacterium zucineum. It holds 4 reactions and 2 genes.

reaction | equation | compartment | EC | gene rule | PMID
rxn01117_c0: D-arabinose-5-phosphate aldose-ketose-isomerase | D-Arabinose5-phosphate <-> D-Ribulose5-phosphate | cytosol | 5.3.1.13 | - | -
rxn02331_c0: phosphoenolpyruvate:D-arabinose-5-phosphate C-(1-carboxyvinyl)transferase (phosphate-hydrolysing, 2-carboxy-2-oxoethyl-forming) | H2O + Phosphoenolpyruvate + D-Arabinose5-phosphate -> Phosphate + 3-Deoxy-D-manno-octulosonate8-phosphate | cytosol | 2.5.1.55, 4.1.2.16 | NC_011144_1_1834420_1833605 | -
rxn02404_c0: 3-Deoxy-D-manno-octulosonate-8-phosphate 8-phosphohydrolase | H2O + 3-Deoxy-D-manno-octulosonate8-phosphate -> Phosphate + KDO | cytosol | 3.1.3.45 | - | -
rxn02405_c0: CTP:3-deoxy-D-manno-octulosonate cytidylyltransferase | CTP + KDO -> H+ + PPi + CMP-KDO | cytosol | 2.7.7.38 | NC_011144_1_365985_366743 | -

Genes: NC_011144_1_1834420_1833605, NC_011144_1_365985_366743